One subsystem of blankName (saracardoso/Metabolic_Models), a genome-scale metabolic model of Homo sapiens: 112 reactions and 8 genes.

reaction | equation | compartment | EC | gene rule | PMID
MAR00161 | CoA + O-butanoylcarnitine <-> butyryl-CoA + L-carnitine | mitochondria | 2.3.1.7 | CRAT or CPT2 | 12133002, 4475632, 5810070
MAR00160 | L-carnitine [cytosol] + O-butanoylcarnitine [mitochondria] <-> L-carnitine [mitochondria] + O-butanoylcarnitine [cytosol] | several | - | SLC25A20 | 14598172, 18406340, 6361812, 8132483, 1735445, 1988962, 2351134, 2355017, 7892212
MAR00162 | L-carnitine [mitochondria] + L-octanoylcarnitine [cytosol] <-> L-carnitine [cytosol] + L-octanoylcarnitine [mitochondria] | several | - | SLC25A20 | 14598172, 18406340, 6361812, 8132483, 1735445, 1988962, 2351134, 2355017, 7892212
MAR02596 | L-carnitine [cytosol] + O-propanoylcarnitine [mitochondria] -> L-carnitine [mitochondria] + O-propanoylcarnitine [cytosol] | several | - | SLC25A20 or SLC25A29 | 14598172, 18406340, 6361812, 8132483, 1735445, 1988962, 2351134, 2355017, 7892212 Closed in the default model.
MAR00163 | CoA + L-octanoylcarnitine <-> L-carnitine + octanoyl-CoA | mitochondria | 2.3.1.137 | CROT | 1735445, 1988962, 2355017, 6361812, 7892212
MAR02592 | L-carnitine [mitochondria] + O-acetylcarnitine [cytosol] -> L-carnitine [cytosol] + O-acetylcarnitine [mitochondria] | several | - | SLC25A20 or SLC25A29 | 14598172, 18406340, 6361812, 8132483, 1735445, 1988962, 2351134, 2355017, 7892212 Closed in the default model.
MAR02603 | dodecanoylcarnitine [mitochondria] + L-carnitine [cytosol] <-> dodecanoylcarnitine [cytosol] + L-carnitine [mitochondria] | several | - | SLC22A9 or SLC22A1 or SLC25A20 or SLC25A29 or SLC22A4 | -
MAR02593 | CoA + O-acetylcarnitine <-> acetyl-CoA + L-carnitine | mitochondria | 2.3.1.7 | CRAT or CPT2 | 14598172, 2351134, 6361812, 8132483
MAR02598 | CoA + O-propanoylcarnitine <-> L-carnitine + propanoyl-CoA | mitochondria | 2.3.1.7 | CRAT or CPT2 | 12133002, 4475632, 5810070
MAR02600 | L-carnitine [mitochondria] + malonyl-carnitin [cytosol] -> L-carnitine [cytosol] + malonyl-carnitin [mitochondria] | several | - | SLC22A9 or SLC22A1 or SLC25A20 or SLC25A29 or SLC22A4 | 14598172, 18406340, 6361812, 8132483, 1735445, 1988962, 2351134, 2355017, 7892212 Closed in the default model.
MAR02606 | L-carnitine [cytosol] + tridecanoylcarnitine [mitochondria] -> L-carnitine [mitochondria] + tridecanoylcarnitine [cytosol] | several | - | SLC22A9 or SLC22A1 or SLC25A20 or SLC25A29 or SLC22A4 | - Closed in the default model.
MAR02604 | CoA + dodecanoylcarnitine <-> lauroyl-CoA + L-carnitine | mitochondria | 2.3.1.7 | CRAT or CPT2 | -
MAR02613 | (9E)-tetradecenoyl-CoA + L-carnitine <-> CoA + tetradecenoylcarnitine(5) | mitochondria | 2.3.1.7 | CRAT or CPT2 | -
MAR02612 | L-carnitine [cytosol] + tetradecenoylcarnitine(5) [mitochondria] -> L-carnitine [mitochondria] + tetradecenoylcarnitine(5) [cytosol] | several | - | SLC22A9 or SLC22A1 or SLC25A20 or SLC25A29 or SLC22A4 | - Closed in the default model.
MAR02618 | (7Z)-tetradecenoyl-CoA + L-carnitine -> CoA + tetradecenoylcarnitine(7) | mitochondria | 2.3.1.7 | CRAT or CPT2 | - Closed in the default model.
MAR02616 | L-carnitine [cytosol] + tetradecenoylcarnitine(7) [mitochondria] -> L-carnitine [mitochondria] + tetradecenoylcarnitine(7) [cytosol] | several | - | SLC22A9 or SLC22A1 or SLC25A20 or SLC25A29 or SLC22A4 | - Closed in the default model.
MAR02622 | 5-tetradecenoyl-CoA + L-carnitine -> CoA + tetradecenoylcarnitine(9) | mitochondria | 2.3.1.7 | CRAT or CPT2 | - Closed in the default model.
MAR02621 | L-carnitine [cytosol] + tetradecenoylcarnitine(9) [mitochondria] -> L-carnitine [mitochondria] + tetradecenoylcarnitine(9) [cytosol] | several | - | SLC22A9 or SLC22A1 or SLC25A20 or SLC25A29 or SLC22A4 | - Closed in the default model.
MAR02625 | CoA + pentadecanoylcarnitine <-> L-carnitine + pentadecanoyl-CoA | mitochondria | 2.3.1.7 | CRAT or CPT2 | -
MAR02629 | L-carnitine [cytosol] + L-palmitoylcarnitine [mitochondria] <-> L-carnitine [mitochondria] + L-palmitoylcarnitine [cytosol] | several | - | SLC22A9 or SLC22A1 or SLC25A20 or SLC25A29 or SLC22A4 | 14598172, 18406340, 6361812, 8132483, 1735445, 1988962, 2351134, 2355017, 7892212, 9399886
MAR02635 | 7-hexadecenoyl-CoA + L-carnitine -> CoA + hexadecenoylcarnitine(9) | mitochondria | 2.3.1.7 | CRAT or CPT2 | - Closed in the default model.
MAR02634 | hexadecenoylcarnitine(9) [mitochondria] + L-carnitine [cytosol] -> hexadecenoylcarnitine(9) [cytosol] + L-carnitine [mitochondria] | several | - | SLC22A9 or SLC22A1 or SLC25A20 or SLC25A29 or SLC22A4 | - Closed in the default model.
MAR02638 | L-carnitine [cytosol] + palmitoleoyl-carnitine [mitochondria] <-> L-carnitine [mitochondria] + palmitoleoyl-carnitine [cytosol] | several | - | SLC22A9 or SLC22A1 or SLC25A20 or SLC25A29 or SLC22A4 | 14598172, 18406340, 6361812, 8132483, 1735445, 1988962, 2351134, 2355017, 7892212
MAR02646 | CoA + heptadecanoylcarnitine <-> heptadecanoyl-CoA + L-carnitine | mitochondria | 2.3.1.7 | CRAT or CPT2 | -
MAR02650 | (10Z)-heptadecenoyl-CoA + L-carnitine -> CoA + heptadecenoylcarnitine(7) | mitochondria | 2.3.1.7 | CRAT or CPT2 | - Closed in the default model.
MAR02649 | heptadecenoylcarnitine(7) [mitochondria] + L-carnitine [cytosol] -> heptadecenoylcarnitine(7) [cytosol] + L-carnitine [mitochondria] | several | - | SLC22A9 or SLC22A1 or SLC25A20 or SLC25A29 or SLC22A4 | - Closed in the default model.
MAR02653 | 9-heptadecenoyl-CoA + L-carnitine -> CoA + heptadecenoylcarnitine(8) | mitochondria | 2.3.1.7 | CRAT or CPT2 | - Closed in the default model.
MAR02652 | heptadecenoylcarnitine(8) [mitochondria] + L-carnitine [cytosol] -> heptadecenoylcarnitine(8) [cytosol] + L-carnitine [mitochondria] | several | - | SLC22A9 or SLC22A1 or SLC25A20 or SLC25A29 or SLC22A4 | - Closed in the default model.
MAR02656 | CoA + stearoylcarnitine <-> L-carnitine + stearoyl-CoA | mitochondria | 2.3.1.7 | CRAT or CPT2 | -
MAR02659 | (13Z)-octadecenoyl-CoA + L-carnitine <-> CoA + octadecenoylcarnitine(5) | mitochondria | 2.3.1.7 | CRAT or CPT2 | -
MAR02658 | L-carnitine [cytosol] + octadecenoylcarnitine(5) [mitochondria] -> L-carnitine [mitochondria] + octadecenoylcarnitine(5) [cytosol] | several | - | SLC22A9 or SLC22A1 or SLC25A20 or SLC25A29 or SLC22A4 | - Closed in the default model.
MAR02667 | (9E)-octadecenoylcarnitine [cytosol] + L-carnitine [mitochondria] -> (9E)-octadecenoylcarnitine [mitochondria] + L-carnitine [cytosol] | several | - | SLC22A9 or SLC22A1 or SLC25A20 or SLC25A29 or SLC22A4 | - Closed in the default model.
MAR02668 | (9E)-octadecenoyl-CoA + L-carnitine <-> (9E)-octadecenoylcarnitine + CoA | mitochondria | 2.3.1.7 | CRAT or CPT2 | -
MAR02609 | L-carnitine [cytosol] + tetradecanoylcarnitine [mitochondria] -> L-carnitine [mitochondria] + tetradecanoylcarnitine [cytosol] | several | - | SLC22A9 or SLC22A1 or SLC25A20 or SLC25A29 or SLC22A4 | - Closed in the default model.
MAR02670 | L-carnitine [cytosol] + octadecenoylcarnitine(11) [mitochondria] <-> L-carnitine [mitochondria] + octadecenoylcarnitine(11) [cytosol] | several | - | SLC22A9 or SLC22A1 or SLC25A20 or SLC25A29 or SLC22A4 | -
MAR02671 | (7Z)-octadecenoyl-CoA + L-carnitine <-> CoA + octadecenoylcarnitine(11) | mitochondria | 2.3.1.7 | CRAT or CPT2 | -
MAR02673 | (6Z,9Z)-octadecadienoylcarnitine [cytosol] + L-carnitine [mitochondria] -> (6Z,9Z)-octadecadienoylcarnitine [mitochondria] + L-carnitine [cytosol] | several | - | SLC22A9 or SLC22A1 or SLC25A20 or SLC25A29 or SLC22A4 | - Closed in the default model.
MAR02674 | (6Z,9Z)-octadecadienoyl-CoA + L-carnitine <-> (6Z,9Z)-octadecadienoylcarnitine + CoA | mitochondria | 2.3.1.7 | CRAT or CPT2 | -
MAR02624 | L-carnitine [cytosol] + pentadecanoylcarnitine [mitochondria] -> L-carnitine [mitochondria] + pentadecanoylcarnitine [cytosol] | several | - | SLC22A9 or SLC22A1 or SLC25A20 or SLC25A29 or SLC22A4 | - Closed in the default model.
MAR02676 | L-carnitine [cytosol] + nonadecanoylcarnitine [mitochondria] <-> L-carnitine [mitochondria] + nonadecanoylcarnitine [cytosol] | several | - | SLC22A9 or SLC22A1 or SLC25A20 or SLC25A29 or SLC22A4 | -
MAR02677 | CoA + nonadecanoylcarnitine <-> L-carnitine + nonadecanoyl-CoA | mitochondria | 2.3.1.7 | CRAT or CPT2 | -
MAR02680 | CoA + eicosanoylcarnitine <-> eicosanoyl-CoA + L-carnitine | mitochondria | 2.3.1.7 | CRAT or CPT2 | -
MAR02682 | eicosenoylcarnitine(7) [mitochondria] + L-carnitine [cytosol] <-> eicosenoylcarnitine(7) [cytosol] + L-carnitine [mitochondria] | several | - | SLC22A9 or SLC22A1 or SLC25A20 or SLC25A29 or SLC22A4 | -
MAR02683 | (13Z)-eicosenoyl-CoA + L-carnitine <-> CoA + eicosenoylcarnitine(7) | mitochondria | 2.3.1.7 | CRAT or CPT2 | -
MAR02686 | (11Z)-eicosenoyl-CoA + L-carnitine -> CoA + eicosenoylcarnitine(9) | mitochondria | 2.3.1.7 | CRAT or CPT2 | - Closed in the default model.
MAR02685 | eicosenoylcarnitine(9) [mitochondria] + L-carnitine [cytosol] -> eicosenoylcarnitine(9) [cytosol] + L-carnitine [mitochondria] | several | - | SLC22A9 or SLC22A1 or SLC25A20 or SLC25A29 or SLC22A4 | - Closed in the default model.
MAR02688 | eicosenoylcarnitine(11) [mitochondria] + L-carnitine [cytosol] <-> eicosenoylcarnitine(11) [cytosol] + L-carnitine [mitochondria] | several | - | SLC22A9 or SLC22A1 or SLC25A20 or SLC25A29 or SLC22A4 | -
MAR02689 | 9-eicosenoyl-CoA + L-carnitine <-> CoA + eicosenoylcarnitine(11) | mitochondria | 2.3.1.7 | CRAT or CPT2 | -
MAR02691 | (8Z,11Z)-eicosadienoylcarnitine [cytosol] + L-carnitine [mitochondria] <-> (8Z,11Z)-eicosadienoylcarnitine [mitochondria] + L-carnitine [cytosol] | several | - | SLC22A9 or SLC22A1 or SLC25A20 or SLC25A29 or SLC22A4 | -
MAR02692 | (8Z,11Z)-eicosadienoyl-CoA + L-carnitine <-> (8Z,11Z)-eicosadienoylcarnitine + CoA | mitochondria | 2.3.1.7 | CRAT or CPT2 | -
MAR02644 | heptadecanoylcarnitine [mitochondria] + L-carnitine [cytosol] -> heptadecanoylcarnitine [cytosol] + L-carnitine [mitochondria] | several | - | SLC22A9 or SLC22A1 or SLC25A20 or SLC25A29 or SLC22A4 | - Closed in the default model.
MAR02695 | (5Z,8Z,11Z)-eicosatrienoylcarnitine [cytosol] + L-carnitine [mitochondria] <-> (5Z,8Z,11Z)-eicosatrienoylcarnitine [mitochondria] + L-carnitine [cytosol] | several | - | SLC22A9 or SLC22A1 or SLC25A20 or SLC25A29 or SLC22A4 | -
MAR02697 | (5Z,8Z,11Z)-eicosatrienoyl-CoA + L-carnitine <-> (5Z,8Z,11Z)-eicosatrienoylcarnitine + CoA | mitochondria | 2.3.1.7 | CRAT or CPT2 | -
MAR02655 | L-carnitine [cytosol] + stearoylcarnitine [mitochondria] -> L-carnitine [mitochondria] + stearoylcarnitine [cytosol] | several | - | SLC22A9 or SLC22A1 or SLC25A20 or SLC25A29 or SLC22A4 | - Closed in the default model.
MAR02700 | heneicosanoylcarnitine [mitochondria] + L-carnitine [cytosol] <-> heneicosanoylcarnitine [cytosol] + L-carnitine [mitochondria] | several | - | SLC22A9 or SLC22A1 or SLC25A20 or SLC25A29 or SLC22A4 | -
MAR02701 | CoA + heneicosanoylcarnitine <-> heneicosanoyl-CoA + L-carnitine | mitochondria | 2.3.1.7 | CRAT or CPT2 | -
MAR02703 | docosanoylcarnitine [mitochondria] + L-carnitine [cytosol] <-> docosanoylcarnitine [cytosol] + L-carnitine [mitochondria] | several | - | SLC22A9 or SLC22A1 or SLC25A20 or SLC25A29 or SLC22A4 | -
MAR02704 | CoA + docosanoylcarnitine <-> docosanoyl-CoA + L-carnitine | mitochondria | 2.3.1.7 | CRAT or CPT2 | -
MAR02706 | docosenoylcarnitine [mitochondria] + L-carnitine [cytosol] <-> docosenoylcarnitine [cytosol] + L-carnitine [mitochondria] | several | - | SLC22A9 or SLC22A1 or SLC25A20 or SLC25A29 or SLC22A4 | -
MAR02707 | (13Z)-docosenoyl-CoA + L-carnitine <-> CoA + docosenoylcarnitine | mitochondria | 2.3.1.7 | CRAT or CPT2 | -
MAR02709 | docosenoylcarnitine(11) [mitochondria] + L-carnitine [cytosol] <-> docosenoylcarnitine(11) [cytosol] + L-carnitine [mitochondria] | several | - | SLC22A9 or SLC22A1 or SLC25A20 or SLC25A29 or SLC22A4 | -
MAR02710 | (11Z)-docosenoyl-CoA + L-carnitine <-> CoA + docosenoylcarnitine(11) | mitochondria | 2.3.1.7 | CRAT or CPT2 | -
MAR02715 | (6Z,9Z,12Z,15Z)-octadecatetraenoylcarnitine [cytosol] + L-carnitine [mitochondria] -> (6Z,9Z,12Z,15Z)-octadecatetraenoylcarnitine [mitochondria] + L-carnitine [cytosol] | several | - | SLC22A9 or SLC22A1 or SLC25A20 or SLC25A29 or SLC22A4 | - Closed in the default model.
MAR02716 | (6Z,9Z,12Z,15Z)-octadecatetraenoyl-CoA + L-carnitine <-> (6Z,9Z,12Z,15Z)-octadecatetraenoylcarnitine + CoA | mitochondria | 2.3.1.7 | CRAT or CPT2 | -
MAR02661 | L-carnitine [cytosol] + octadecenoylcarnitine(7) [mitochondria] -> L-carnitine [mitochondria] + octadecenoylcarnitine(7) [cytosol] | several | - | SLC22A9 or SLC22A1 or SLC25A20 or SLC25A29 or SLC22A4 | - Closed in the default model.
MAR02718 | (8Z,11Z,14Z,17Z)-eicosatetraenoylcarnitine [cytosol] + L-carnitine [mitochondria] -> (8Z,11Z,14Z,17Z)-eicosatetraenoylcarnitine [mitochondria] + L-carnitine [cytosol] | several | - | SLC22A9 or SLC22A1 or SLC25A20 or SLC25A29 or SLC22A4 | - Closed in the default model.
MAR02719 | (8Z,11Z,14Z,17Z)-eicosatetraenoyl-CoA + L-carnitine <-> (8Z,11Z,14Z,17Z)-eicosatetraenoylcarnitine + CoA | mitochondria | 2.3.1.7 | CRAT or CPT2 | -
MAR02664 | L-carnitine [cytosol] + L-oleoylcarnitine [mitochondria] -> L-carnitine [mitochondria] + L-oleoylcarnitine [cytosol] | several | - | SLC22A9 or SLC22A1 or SLC25A20 or SLC25A29 or SLC22A4 | 14598172, 18406340, 6361812, 8132483, 1735445, 1988962, 2351134, 2355017, 7892212 Closed in the default model.
MAR02722 | (5Z,8Z,11Z,14Z,17Z)-eicosapentaenoylcarnitine [cytosol] + L-carnitine [mitochondria] <-> (5Z,8Z,11Z,14Z,17Z)-eicosapentaenoylcarnitine [mitochondria] + L-carnitine [cytosol] | several | - | SLC22A9 or SLC22A1 or SLC25A20 or SLC25A29 or SLC22A4 | -
MAR02679 | eicosanoylcarnitine [mitochondria] + L-carnitine [cytosol] -> eicosanoylcarnitine [cytosol] + L-carnitine [mitochondria] | several | - | SLC22A9 or SLC22A1 or SLC25A20 or SLC25A29 or SLC22A4 | - Closed in the default model.
MAR02724 | (5Z,8Z,11Z,14Z,17Z)-eicosapentaenoyl-CoA + L-carnitine -> (5Z,8Z,11Z,14Z,17Z)-eicosapentaenoylcarnitine + CoA | mitochondria | 2.3.1.7 | CRAT or CPT2 | - Closed in the default model.
MAR02727 | (7Z,10Z,13Z,16Z,19Z)-docosapentaenoylcarnitine [cytosol] + L-carnitine [mitochondria] -> (7Z,10Z,13Z,16Z,19Z)-docosapentaenoylcarnitine [mitochondria] + L-carnitine [cytosol] | several | - | SLC22A9 or SLC22A1 or SLC25A20 or SLC25A29 or SLC22A4 | - Closed in the default model.
MAR02729 | (7Z,10Z,13Z,16Z,19Z)-docosapentaenoyl-CoA + L-carnitine <-> (7Z,10Z,13Z,16Z,19Z)-docosapentaenoylcarnitine + CoA | mitochondria | 2.3.1.7 | CRAT or CPT2 | -
MAR02712 | L-carnitine [cytosol] + octadecatrienoylcarnitine [mitochondria] -> L-carnitine [mitochondria] + octadecatrienoylcarnitine [cytosol] | several | - | SLC22A9 or SLC22A1 or SLC25A20 or SLC25A29 or SLC22A4 | - Closed in the default model.
MAR02732 | (4Z,7Z,10Z,13Z,16Z,19Z)-docosahexaenoyl-CoA + L-carnitine <-> CoA + docosahexaenoylcarnitine | mitochondria | 2.3.1.7 | CRAT or CPT2 | -
MAR02731 | docosahexaenoylcarnitine [mitochondria] + L-carnitine [cytosol] -> docosahexaenoylcarnitine [cytosol] + L-carnitine [mitochondria] | several | - | SLC22A9 or SLC22A1 or SLC25A20 or SLC25A29 or SLC22A4 | - Closed in the default model.
MAR02734 | (11Z,14Z,17Z)-eicosatrienoylcarnitine [cytosol] + L-carnitine [mitochondria] <-> (11Z,14Z,17Z)-eicosatrienoylcarnitine [mitochondria] + L-carnitine [cytosol] | several | - | SLC22A9 or SLC22A1 or SLC25A20 or SLC25A29 or SLC22A4 | -
MAR02735 | (11Z,14Z,17Z)-eicosatrienoyl-CoA + L-carnitine <-> (11Z,14Z,17Z)-eicosatrienoylcarnitine + CoA | mitochondria | 2.3.1.7 | CRAT or CPT2 | -
MAR02737 | 13,16,19-docosatrienoylcarnitine [cytosol] + L-carnitine [mitochondria] <-> 13,16,19-docosatrienoylcarnitine [mitochondria] + L-carnitine [cytosol] | several | - | SLC22A9 or SLC22A1 or SLC25A20 or SLC25A29 or SLC22A4 | -
MAR02738 | 13,16,19-docosatrienoyl-CoA + L-carnitine <-> 13,16,19-docosatrienoylcarnitine + CoA | mitochondria | 2.3.1.7 | CRAT or CPT2 | -
MAR02740 | 10,13,16,19-docosatetraenoylcarnitine [cytosol] + L-carnitine [mitochondria] <-> 10,13,16,19-docosatetraenoylcarnitine [mitochondria] + L-carnitine [cytosol] | several | - | SLC22A9 or SLC22A1 or SLC25A20 or SLC25A29 or SLC22A4 | -
MAR02741 | 10,13,16,19-docosatetraenoyl-CoA + L-carnitine <-> 10,13,16,19-docosatetraenoylcarnitine + CoA | mitochondria | 2.3.1.7 | CRAT or CPT2 | -
MAR02744 | L-carnitine [cytosol] + linoleic-carnitine [mitochondria] -> L-carnitine [mitochondria] + linoleic-carnitine [cytosol] | several | - | SLC22A9 or SLC22A1 or SLC25A20 or SLC25A29 or SLC22A4 | - Closed in the default model.
MAR02750 | CoA + gamma-linolenoylcarnitine <-> gamma-linolenoyl-CoA + L-carnitine | mitochondria | 2.3.1.7 | CRAT or CPT2 | -
MAR02754 | CoA + eicosatrienoylcarnitine <-> dihomo-gamma-linolenoyl-CoA + L-carnitine | mitochondria | 2.3.1.7 | CRAT or CPT2 | -
MAR02757 | arachidonyl-carnitine [mitochondria] + L-carnitine [cytosol] <-> arachidonyl-carnitine [cytosol] + L-carnitine [mitochondria] | several | - | SLC22A9 or SLC22A1 or SLC25A20 or SLC25A29 or SLC22A4 | -
MAR02761 | (7Z,10Z,13Z,16Z)-docosatetraenoyl-CoA + L-carnitine <-> CoA + ocosatetraenoylcarnitine | mitochondria | 2.3.1.7 | CRAT or CPT2 | -
MAR02760 | L-carnitine [cytosol] + ocosatetraenoylcarnitine [mitochondria] -> L-carnitine [mitochondria] + ocosatetraenoylcarnitine [cytosol] | several | - | SLC22A9 or SLC22A1 or SLC25A20 or SLC25A29 or SLC22A4 | - Closed in the default model.
MAR02764 | (4Z,7Z,10Z,13Z,16Z)-docosapentaenoylcarnitine [cytosol] + L-carnitine [mitochondria] -> (4Z,7Z,10Z,13Z,16Z)-docosapentaenoylcarnitine [mitochondria] + L-carnitine [cytosol] | several | - | SLC22A9 or SLC22A1 or SLC25A20 or SLC25A29 or SLC22A4 | - Closed in the default model.
MAR02766 | (4Z,7Z,10Z,13Z,16Z)-docosapentaenoyl-CoA + L-carnitine <-> (4Z,7Z,10Z,13Z,16Z)-docosapentaenoylcarnitine + CoA | mitochondria | 2.3.1.7 | CRAT or CPT2 | -
MAR02748 | gamma-linolenoylcarnitine [mitochondria] + L-carnitine [cytosol] -> gamma-linolenoylcarnitine [cytosol] + L-carnitine [mitochondria] | several | - | SLC22A9 or SLC22A1 or SLC25A20 or SLC25A29 or SLC22A4 | - Closed in the default model.
MAR02769 | eicosadienoylcarnitine [mitochondria] + L-carnitine [cytosol] <-> eicosadienoylcarnitine [cytosol] + L-carnitine [mitochondria] | several | - | SLC22A9 or SLC22A1 or SLC25A20 or SLC25A29 or SLC22A4 | -
MAR02770 | (11Z,14Z)-eicosadienoyl-CoA + L-carnitine <-> CoA + eicosadienoylcarnitine | mitochondria | 2.3.1.7 | CRAT or CPT2 | -
MAR02772 | (13Z,16Z)-docosadienoylcarnitine [cytosol] + L-carnitine [mitochondria] <-> (13Z,16Z)-docosadienoylcarnitine [mitochondria] + L-carnitine [cytosol] | several | - | SLC22A9 or SLC22A1 or SLC25A20 or SLC25A29 or SLC22A4 | -
MAR02773 | (13Z,16Z)-docosadienoyl-CoA + L-carnitine <-> (13Z,16Z)-docosadienoylcarnitine + CoA + H+ | mitochondria | 2.3.1.7 | CRAT or CPT2 | -
MAR02753 | eicosatrienoylcarnitine [mitochondria] + L-carnitine [cytosol] -> eicosatrienoylcarnitine [cytosol] + L-carnitine [mitochondria] | several | - | SLC22A9 or SLC22A1 or SLC25A20 or SLC25A29 or SLC22A4 | - Closed in the default model.
MAR02775 | 10,13,16-docosatrienoylcarnitine [cytosol] + L-carnitine [mitochondria] <-> 10,13,16-docosatrienoylcarnitine [mitochondria] + L-carnitine [cytosol] | several | - | SLC22A9 or SLC22A1 or SLC25A20 or SLC25A29 or SLC22A4 | -
MAR02776 | 10,13,16-docosatrienoyl-CoA + L-carnitine <-> 10,13,16-docosatrienoylcarnitine + CoA | mitochondria | 2.3.1.7 | CRAT or CPT2 | -
MAR08418 | 2,6-dimethylheptanoyl-carnitine [cytosol] + L-carnitine [mitochondria] <-> 2,6-dimethylheptanoyl-carnitine [mitochondria] + L-carnitine [cytosol] | several | - | - | -
MAR08417 | 2(S),6-dimethyl-heptanoyl-CoA + L-carnitine <-> 2,6-dimethylheptanoyl-carnitine + CoA | mitochondria | - | - | -
MAR03519 | 4(R),8-dimethyl-nonanoyl-CoA + L-carnitine <-> 4,8-dimethylnonanoylcarnitine + CoA | mitochondria | - | - | -
MAR03520 | 4,8-dimethylnonanoylcarnitine [cytosol] + L-carnitine [mitochondria] -> 4,8-dimethylnonanoylcarnitine [mitochondria] + L-carnitine [cytosol] | several | - | - | - Closed in the default model.
MAR02601 | CoA + malonyl-carnitin -> L-carnitine + malonyl-CoA | mitochondria | 2.3.1.7 | CRAT or CPT2 | 1735445, 1988962, 2355017, 6361812, 7892212 Closed in the default model.
MAR02607 | CoA + tridecanoylcarnitine -> L-carnitine + tridecanoyl-CoA | mitochondria | 2.3.1.7 | CRAT or CPT2 | - Closed in the default model.
MAR02610 | CoA + tetradecanoylcarnitine -> L-carnitine + myristoyl-CoA | mitochondria | 2.3.1.7 | CRAT or CPT2 | - Closed in the default model.
MAR02630 | CoA + L-palmitoylcarnitine -> L-carnitine + palmitoyl-CoA | mitochondria | 2.3.1.7 | CRAT or CPT2 | 1735445, 1988962, 2355017, 6361812, 7892212, 7711730 Closed in the default model.
MAR02640 | CoA + palmitoleoyl-carnitine -> L-carnitine + palmitoleoyl-CoA | mitochondria | 2.3.1.7 | CRAT or CPT2 | 1735445, 1988962, 2355017, 6361812, 7892212 Closed in the default model.
MAR02662 | CoA + octadecenoylcarnitine(7) -> cis-vaccenoyl-CoA + L-carnitine | mitochondria | 2.3.1.7 | CRAT or CPT2 | - Closed in the default model.
MAR02665 | CoA + L-oleoylcarnitine -> L-carnitine + oleoyl-CoA | mitochondria | 2.3.1.7 | CRAT or CPT2 | 1735445, 1988962, 2355017, 6361812, 7892212 Closed in the default model.
MAR02713 | CoA + octadecatrienoylcarnitine -> L-carnitine + linolenoyl-CoA | mitochondria | 2.3.1.7 | CRAT or CPT2 | - Closed in the default model.
MAR02745 | CoA + linoleic-carnitine -> L-carnitine + linoleoyl-CoA | mitochondria | 2.3.1.7 | CRAT or CPT2 | -
MAR02758 | arachidonyl-carnitine + CoA -> arachidonyl-CoA + L-carnitine | mitochondria | 2.3.1.7 | CRAT or CPT2 | - Closed in the default model.

Subsystem: Carnitine shuttle (mitochondrial)